One subsystem of Path2Models BMID000000141867, a genome-scale metabolic model of Bacillus amyloliquefaciens (strain ATCC 23350 / DSM 7 / BCRC 11601 / NBRC 15535 / NRRL B-14393): 1 reaction and 1 gene.
The model assigns no subsystems; reactions are grouped by the KEGG pathway of their KEGG reaction, so a group may be only a fragment of its pathway. Arrows are two-way because the pipeline did not curate directions.

- sedoheptulose 7-phosphate(2-) + 1-deoxy-1-imino-D-erythrose 4-phosphate <-> 3-amino-3-deoxy-D-fructose 6-phosphate + D-ribose 5-phosphate in the intracellular. sedoheptulose-7-phosphate:D-glyceraldehyde-3-phosphate glycolaldehydetransferase (EC 2.2.1.-, 2.2.1.1), encoded by BAMF_1875.

Subsystem: Biosynthesis of ansamycins